One subsystem of Listeria_monocytogenes_EGD-e_SEED_model (yw595/SEED), a genome-scale metabolic model of Listeria monocytogenes EGD: 8 reactions and 10 genes.

reaction | equation | compartment | EC | gene rule | PMID
beta-D-Glucose 6-phosphate ketol-isomerase | beta-D-Glucose 6-phosphate <-> D-fructose-6-phosphate | cytosol | 5.3.1.9 | peg.2357 | -
D-Glucose-6-phosphate ketol-isomerase | D-glucose-6-phosphate <-> D-fructose-6-phosphate | cytosol | 5.3.1.9 | peg.2357 | -
L-Glutamine:D-fructose-6-phosphate aminotransferase (hexose | L-Glutamine + D-fructose-6-phosphate <-> L-Glutamate + D-Glucosamine phosphate | cytosol | 2.6.1.16 | peg.721 | -
D-Glucosamine-6-phosphate ketol-isomerase(deaminating) | H2O + D-Glucosamine phosphate -> NH3 + D-fructose-6-phosphate | cytosol | 3.5.99.6 | (peg.2348) or (peg.2710) or (peg.870) or (peg.949) | -
D-Glucose-6-phosphate:NADP+ 1-oxoreductase | NADP + D-glucose-6-phosphate <-> NADPH + H+ + 6-phospho-D-glucono-1-5-lactone | cytosol | 1.1.1.363, 1.1.1.49 | peg.1969 | -
6-Phospho-D-glucono-1,5-lactone lactonohydrolase | H2O + 6-phospho-D-glucono-1-5-lactone <-> H+ + 6-Phospho-D-gluconate | cytosol | 3.1.1.31 | peg.553 | -
6-Phospho-D-gluconate:NADP+ 2-oxidoreductase (decarboxylating) | NADP + 6-Phospho-D-gluconate -> NADPH + CO2 + D-Ribulose5-phosphate | cytosol | 1.1.1.351, 1.1.1.44 | peg.1368 | -
D-Fructose-1,6-bisphosphate D-glyceraldehyde-3-phosphate-lyase | D-fructose-1,6-bisphosphate <-> Glycerone-phosphate + Glyceraldehyde3-phosphate | cytosol | 4.1.2.13 | peg.2546 | -

Subsystem: Formaldehyde assimilation: Ribulose monophosphate pathway